Plant polysaccharide degradation in Escherichia coli 2729250
Subsystem of AGORA2 Escherichia coli 2729250, a genome-scale metabolic model of Escherichia coli 2729250, version 2.01. It holds 6 reactions and 6 genes.

1. UDP-apiose:apigenin 7-O-beta-D-glucoside 2-O-beta-D-apiofuranosyltransferase (ABGAFT)
   Apigenin 7-O-beta-D-glucoside + UDP-apiose <=> Apigenin 7-O-[beta-D-apiosyl-(1->2)-beta-D-glucoside] + H+ + UDP  (cytosol)
   Genes: EC2729250_RS01985

2. ATP:L-arabinose 1-phosphotransferase (ARABPT)
   L-arabinose + ATP <=> ADP + beta-L-Arabinose 1-phosphate  (cytosol)
   Genes: EC2729250_RS21685 or WP_000144052.1

3. a-galactosidase (melibiose) (GALS3), EC 3.2.1.22
   H2O + Melibiose => D-Galactose + D-glucose  (cytosol)
   Genes: EC2729250_RS22880

4. a-galactosidase (stachyose) (STYSGH), EC 3.2.1.22
   H2O + Stachyose <=> D-Galactose + Raffinose  (cytosol)
   Genes: EC2729250_RS22880

5. Raffinose galactohydrolase (RAFGH), EC 3.2.1.22
   H2O + Raffinose => D-Galactose + Sucrose  (cytosol)
   Genes: EC2729250_RS22880

6. sucrose hydrolyzing enzyme (SUCR), EC 3.2.1.26
   H2O + Sucrose => D-Fructose + D-glucose  (cytosol)
   Genes: EC2729250_RS03555 or WP_000648996.1